Folate metabolism in Escherichia coli 99 0670
Subsystem of AGORA2 Escherichia coli 99 0670, a genome-scale metabolic model of Escherichia coli 99 0670, version 2.01. It holds 29 reactions and 32 genes.

reaction | equation | compartment | EC | gene rule | PMID
ADCS: 4-amino-4-deoxychorismate synthase | chorismate + L-glutamine => 4-amino-4-deoxychorismate + L-glutamate | cytosol | 2.6.1.85 | 1005423.3.2632_22.peg or 1005423.3.4269_21.peg | -
ADCL: 4-aminobenzoate synthase | 4-amino-4-deoxychorismate => 4-Aminobenzoate + proton + Pyruvate | cytosol | 4.1.3.38 | 1005423.3.1754.peg | -
DHPS: dihydropteroate synthase | 2-Amino-4-hydroxy-6-hydroxymethyl-7,8-dihydropteridine + 4-Aminobenzoate => Dihydropteroate + Water | cytosol | 2.5.1.15 | (BC77_RS05120 or WP_000764731.1) or WP_000445231.1 | -
DHFS: dihydrofolate synthase | ATP + Dihydropteroate + L-glutamate => ADP + 7,8-Dihydrofolate + proton + hydrogenphosphate | cytosol | 6.3.2.12 | 1005423.3.3223_11_19.peg | -
DHFOR2: dihydrofolate reductase | 7,8-Dihydrofolate + Nicotinamide adenine dinucleotide phosphate <=> Folate + Nicotinamide adenine dinucleotide phosphate - reduced | cytosol | 1.5.1.3 | BC77_RS13110 or (WP_000624372.1 or BC77_RS22440) | -
DHFR: Dihydrofolate Reductase | 7,8-Dihydrofolate + proton + Nicotinamide adenine dinucleotide phosphate - reduced <=> Nicotinamide adenine dinucleotide phosphate + 5,6,7,8-Tetrahydrofolate | cytosol | 1.5.1.3 | 1005423.3.309_12.peg | -
5MTHFGLUNFT: 5-Formyltetrahydrofolate:L-glutamate N-formiminotransferase | 5-formyltetrahydrofolate(2-) + L-glutamate <=> proton + N-Formyl-L-glutamate + 5,6,7,8-Tetrahydrofolate | cytosol | - | WP_000004459.1 or BC77_RS23765 | -
FPGS_tm: TetrahydrofolateL-glutamate gamma-ligase (ADP-forming) | ATP + L-glutamate + 5,6,7,8-Tetrahydrofolate => ADP + proton + hydrogenphosphate + Tetrahydrofolyl-[Glu](2) | cytosol | 6.3.2.17 | 1005423.3.3223_11_19.peg | -
GLUFORT: Glutamate formiminotransferase (EC 2.1.2.5) @ Glutamate formyltransferase | 5-Formiminotetrahydrofolate + L-glutamate <=> N-Formimidoyl-L-glutamate + proton + 5,6,7,8-Tetrahydrofolate | cytosol | 2.1.2.5 | BC77_RS23765 or WP_000004459.1 | -
GLYCL: Glycine Cleavage System | Glycine + Nicotinamide adenine dinucleotide + 5,6,7,8-Tetrahydrofolate => Carbon dioxide + 5,10-Methylenetetrahydrofolate + Nicotinamide adenine dinucleotide - reduced + Ammonium | cytosol | 2.1.2.10 | BC77_RS08310 or WP_001028610.1 | -
METFR: methylenetetrahydrofolate reductase NADPH2 | 5-Methyltetrahydrofolate + Nicotinamide adenine dinucleotide phosphate <=> 2 proton + 5,10-Methylenetetrahydrofolate + Nicotinamide adenine dinucleotide phosphate - reduced | cytosol | 1.5.1.20 | BC77_RS01595 or WP_001008791.1 | -
MTHFD: Methylenetetrahydrofolate Dehydrogenase (NADP) | 5,10-Methylenetetrahydrofolate + Nicotinamide adenine dinucleotide phosphate <=> 5,10-Methenyltetrahydrofolate + Nicotinamide adenine dinucleotide phosphate - reduced | cytosol | 1.5.1.5 | BC77_RS19875 and BC77_RS19875 | -
FOMETR: aminomethyltransferase | 5-formyltetrahydrofolate(2-) + proton <=> Water + 5,10-Methenyltetrahydrofolate | cytosol | - | BC77_RS08310 or WP_001028610.1 | -
MTHFC: Methenyltetrahydrofolate Cyclohydrolase | Water + 5,10-Methenyltetrahydrofolate <=> 10-Formyltetrahydrofolate + proton | cytosol | 3.5.4.9 | BC77_RS19875 and BC77_RS19875 | -
FPGS7: Folylpolyglutamate Synthetase (10Fthf) | 10-Formyltetrahydrofolate + ATP + 4 L-glutamate => 10-formyltetrahydrofolate-[Glu](5) + ADP + 3 Water + proton + hydrogenphosphate | cytosol | 6.3.2.17 | BC77_RS09380 and BC77_RS09380 | -
FTHFD: formyltetrahydrofolate deformylase | 10-Formyltetrahydrofolate + Water => Formate + proton + 5,6,7,8-Tetrahydrofolate | cytosol | 3.5.1.10 | WP_000555853.1 or BC77_RS14990 | -
THFHL: rxn03005 | N2-Formyl-N1-(5-phospho-D-ribosyl)glycinamide + 2 proton + 5,6,7,8-Tetrahydrofolate <=> N1-(5-Phospho-D-ribosyl)glycinamide + Water + 5,10-Methenyltetrahydrofolate | cytosol | - | BC77_RS08310 or WP_001028610.1 | -
FOLD3: dihydropteroate synthase | 2-Amino-4-hydroxy-6-hydroxymethyl-7,8-dihydropteridine diphosphate + 4-Aminobenzoate => Dihydropteroate + Diphosphate | cytosol | 2.5.1.15 | 1005423.3.4157.peg | -
AKP1: alkaline phosphatase (Dihydroneopterin) | 7,8-dihydroneopterin 3-triphosphate(4-) + 3 Water => Dihydroneopterin + 2 proton + 3 hydrogenphosphate | cytosol | 3.1.3.1 | WP_001301493.1 or BC77_RS20635 | -
DHNPA: dihydroneopterin aldolase | Dihydroneopterin => 2-Amino-4-hydroxy-6-hydroxymethyl-7,8-dihydropteridine + glycolaldehyde | cytosol | 4.1.2.25 | 1005423.3.4032_7.peg | -
HPPK: 2-amino-4-hydroxy-6-hydroxymethyldihydropteridine diphosphokinase | 2-Amino-4-hydroxy-6-hydroxymethyl-7,8-dihydropteridine + ATP => 2-Amino-4-hydroxy-6-hydroxymethyl-7,8-dihydropteridine diphosphate + AMP + proton | cytosol | 2.7.6.3 | 1005423.3.406.peg | -
DAPMDH: Meso-diaminopimelate D-dehydrogenase | meso-2,6-Diaminoheptanedioate + Water + Nicotinamide adenine dinucleotide phosphate <=> proton + L-2-Amino-6-oxopimelate + Nicotinamide adenine dinucleotide phosphate - reduced + Ammonium | cytosol | 1.4.1.16 | 1005423.3.3796.peg | -
DNTPPA: Dihydroneopterin triphosphate pyrophosphatase | 7,8-dihydroneopterin 3-triphosphate(4-) + Water => Dihydroneopterin monophosphate + proton + Diphosphate | cytosol | 3.6.1.- | - | -
DNMPPA: Dihydroneopterin monophosphate dephosphorylase | Dihydroneopterin monophosphate + Water => Dihydroneopterin + hydrogenphosphate | cytosol | 3.6.1.- | - | -
FTHFCL: 5-Formethyltetrahydrofolate Cyclo-Ligase | 5-formyltetrahydrofolate(2-) + ATP => ADP + 5,10-Methenyltetrahydrofolate + hydrogenphosphate | cytosol | 6.3.3.2 | WP_000192748.1 or BC77_RS06350 | -
r0120: GTP 7, 8-8, 9-Dihydrolase | GTP + Water => Formamidopyrimidine nucleoside triphosphate | cytosol | 3.5.4.16 | BC77_RS10150 or (WP_001065705.1 or BC77_RS02750) | -
r0775: Formamidopyrimidine Nucleoside Triphosphate 7, 8-8, 9-Dihydrolase | Formamidopyrimidine nucleoside triphosphate + Water => 2,5-Diaminopyrimidine nucleoside triphosphate + Formate + proton | cytosol | 3.5.4.16 | BC77_RS10150 or (WP_001065705.1 or BC77_RS02750) | -
r0777: GTP 7, 8-8, 9-Dihydrolase | 2,5-Diaminopyrimidine nucleoside triphosphate => 2,5-Diamino-6-(5-triphosphoryl-3,4-trihydroxy-2-oxopentyl)- amino-4-oxopyrimidine | cytosol | 3.5.4.16 | BC77_RS10150 or (WP_001065705.1 or BC77_RS02750) | -
r0708: 2-Amino-4-Hydroxy-6- (Erythro-1, 2, 3-Trihydroxypropyl) Dihydropteridine Triphosphate 7, 8-8, 9-Dihydrolase | 7,8-dihydroneopterin 3-triphosphate(4-) + Water => 2,5-Diamino-6-(5-triphosphoryl-3,4-trihydroxy-2-oxopentyl)- amino-4-oxopyrimidine | cytosol | 3.5.4.16 | BC77_RS10150 or (BC77_RS02750 or WP_001065705.1) | -

Genes: WP_000004459.1, BC77_RS23765, 1005423.3.1754.peg, 1005423.3.2632_22.peg, 1005423.3.4269_21.peg, WP_001301493.1, BC77_RS20635, 1005423.3.3796.peg, BC77_RS13110, WP_000624372.1, BC77_RS22440, 1005423.3.309_12.peg, 1005423.3.3223_11_19.peg, 1005423.3.4032_7.peg, BC77_RS05120, WP_000764731.1, WP_000445231.1, 1005423.3.4157.peg, BC77_RS08310, WP_001028610.1, BC77_RS09380, WP_000192748.1, BC77_RS06350, WP_000555853.1, BC77_RS14990, 1005423.3.406.peg, BC77_RS01595, WP_001008791.1, BC77_RS19875, BC77_RS10150, WP_001065705.1, BC77_RS02750